Pathway: Degradation of aromatic compounds - Candidatus Atelocyanobacterium thalassa
KEGG pathway cyu01220
Organism: Candidatus Atelocyanobacterium thalassa (Prokaryotes > Bacteria > Cyanobacteriota > Atelocyanobacterium)
Genes are placed on KEGG's reference pathway by orthology. The organism may not use every step.
Class: Pathway map

[Reactions]
* Phenol => 4-Hydroxybenzoate. 4-Hydroxybenzoate <=> Phenol + CO2 (R01238, EC 4.1.1.61). Catalysed by flavin prenyltransferase: UCYN_12190.
